Lactobacillus johnsonii NCC 533 (Tjmoutinho/Lactobacillus): Pyrimidine metabolism
Organism: Lactobacillus johnsonii NCC 533
36 reactions and 33 genes.
The model file names no subsystems; reactions are grouped by the subsystem or pathway that their identifiers have in BiGG, VMH, KEGG or MetaCyc, so a group may be only a fragment of its pathway.

- ATP + CMP + H+ <=> ADP + CDP in the cytosol. ATP:CMP phosphotransferase (EC 2.7.4.14, 2.7.4.25), encoded by 257314_._6_._peg_._950.
- CDP + trdrd => H2O + dCDP + trdox in the cytosol. 2'-Deoxycytidine diphosphate:oxidized-thioredoxin 2'-oxidoreductase (EC 1.17.4.1), encoded by 257314_._6_._peg_._1685.
- ATP + H+ + dCMP <=> ADP + dCDP in the cytosol. ATP:dCMP phosphotransferase (EC 2.7.4.14, 2.7.4.25), encoded by 257314_._6_._peg_._950.
- NADPH + H+ + trdox <=> NADP + trdrd in the cytosol. NADPH:oxidized-thioredoxin oxidoreductase (EC 1.6.4.5, 1.8.1.9), encoded by 257314_._6_._peg_._528 or 257314_._6_._peg_._709.
- CTP + trdrd => H2O + dCTP + trdox in the cytosol. 2'-Deoxyuridine 5'-triphosphate:oxydized-thioredoxin 2'-oxidoreductase (EC 1.17.4.2), encoded by 257314_._6_._peg_._147.
- UTP + trdrd => H2O + dUTP + trdox in the cytosol. 2'-Deoxyuridine 5'-triphosphate:oxydized-thioredoxin 2'-oxidoreductase (EC 1.17.4.2), encoded by 257314_._6_._peg_._147.
- H2O + dUTP => PPi + 2 H+ + dUMP in the cytosol. dUTP nucleotidohydrolase (EC 3.6.1.19, 3.6.1.23), encoded by 257314_._6_._peg_._419.
- ATP + Deoxyuridine <=> ADP + H+ + dUMP in the cytosol. ATP:deoxyuridine 5'-phosphotransferase (EC 2.7.1.21), encoded by 257314_._6_._peg_._786.
- ATP + H+ + dUMP <=> ADP + dUDP in the cytosol. ATP:dUMP phosphotransferase (EC 2.7.4.4, 2.7.4.9), encoded by 257314_._6_._peg_._1361.
- 5-10-Methylenetetrahydrofolate + dUMP => dTMP + Dihydrofolate in the cytosol. 5,10-Methylenetetrahydrofolate:dUMP C-methyltransferase (EC 2.1.1.45), encoded by 257314_._6_._peg_._1288.
- ATP + Thymidine <=> ADP + H+ + dTMP in the cytosol. ATP:thymidine 5'-phosphotransferase (EC 2.7.1.21), encoded by 257314_._6_._peg_._786.
- ATP + H+ + dTMP <=> ADP + dTDP in the cytosol. ATP:dTMP phosphotransferase (EC 2.7.4.12, 2.7.4.13, 2.7.4.9), encoded by 257314_._6_._peg_._453.
- UDP + trdrd => H2O + dUDP + trdox in the cytosol. 2'-Deoxyuridine 5'-diphosphate:oxidized-thioredoxin 2'-oxidoreductase (EC 1.17.4.1), encoded by 257314_._6_._peg_._1685.
- H2O + H+ + dCMP => NH3 + dUMP in the cytosol. dCMP aminohydrolase (EC 3.5.4.12), encoded by 257314_._6_._peg_._211.
- PRPP + Orotate => PPi + H+ + Orotidylic acid in the cytosol. Orotidine-5'-phosphate:diphosphate phospho-alpha-D-ribosyl-transferase (EC 2.4.2.10), encoded by 257314_._6_._peg_._1151.
- H+ + Orotidylic acid => CO2 + UMP in the cytosol. orotidine-5'-phosphate carboxy-lyase (UMP-forming) (EC 4.1.1.23), encoded by 257314_._6_._peg_._1150.
- GTP + Uridine <=> GDP + H+ + UMP in the cytosol. GTP:uridine 5'-phosphotransferase (EC 2.7.1.48), encoded by 257314_._6_._peg_._618.
- ATP + H+ + UMP <=> ADP + UDP in the cytosol. ATP:UMP phosphotransferase (EC 2.7.4.14, 2.7.4.22, 2.7.4.4), encoded by 257314_._6_._peg_._378 or 257314_._6_._peg_._1361.
- ATP + Uridine <=> ADP + H+ + UMP in the cytosol. ATP:uridine 5'-phosphotransferase (EC 2.7.1.48), encoded by 257314_._6_._peg_._618.
- ITP + Uridine <=> H+ + IDP + UMP in the cytosol. ITP:uridine 5'-phosphotransferase (EC 2.7.1.48), encoded by 257314_._6_._peg_._618.
- ITP + Cytidine <=> CMP + H+ + IDP in the cytosol. ITP:cytidine 5'-phosphotransferase (EC 2.7.1.48), encoded by 257314_._6_._peg_._950.
- H2O + S-Dihydroorotate <=> H+ + N-Carbamoyl-L-aspartate in the cytosol. (S)-Dihydroorotate amidohydrolase (EC 3.5.2.3), encoded by 257314_._6_._peg_._1146.
- GTP + Cytidine <=> GDP + CMP + H+ in the cytosol. GTP:cytidine 5'-phosphotransferase (EC 2.7.1.-, 2.7.1.48), encoded by 257314_._6_._peg_._618.
- H2O + 2',3'-Cyclic CMP => H+ + 3'-CMP in the cytosol. 2',3'-Cyclic CMP 3'-nucleotidohydrolase (EC 3.1.4.16), encoded by 257314_._6_._peg_._937.
- H2O + 2',3'-Cyclic UMP => H+ + 3'-UMP in the cytosol. 2',3'-Cyclic UMP 3'-nucleotidohydrolase (EC 3.1.4.16), encoded by 257314_._6_._peg_._937.
- H2O + ATP + L-Glutamine + UTP => ADP + Phosphate + L-Glutamate + CTP + 2 H+ in the cytosol. UTP:L-glutamine amido-ligase (ADP-forming) (EC 6.3.4.2), encoded by 257314_._6_._peg_._235.
- ATP + NH3 + UTP <=> ADP + Phosphate + CTP + 2 H+ in the cytosol. UTP:ammonia ligase(ADP-forming) (EC 6.3.4.2), encoded by 257314_._6_._peg_._235.
- H2O + 2 ATP + L-Glutamine + H2CO3 => 2 ADP + Phosphate + L-Glutamate + 2 H+ + Carbamoylphosphate in the cytosol. hydrogen-carbonate:L-glutamine amido-ligase (ADP-forming, carbamate-phosphorylating) (EC 6.3.5.5), encoded by (257314_._6_._peg_._1050 or 257314_._6_._peg_._1144) and (257314_._6_._peg_._1051 or 257314_._6_._peg_._1145).
- L-Aspartate + Carbamoylphosphate => Phosphate + H+ + N-Carbamoyl-L-aspartate in the cytosol. Carbamoyl-phosphate:L-aspartate carbamoyltransferase (EC 2.1.3.2), encoded by 257314_._6_._peg_._1147.
- ATP + Cytidine <=> ADP + CMP + H+ in the cytosol. ATP:cytidine 5'-phosphotransferase (EC 2.7.1.-, 2.7.1.213, 2.7.1.48), encoded by 257314_._6_._peg_._618.
- UTP + Cytidine <=> UDP + CMP + H+ in the cytosol. UTP:cytidine 5'-phosphotransferase (EC 2.7.1.48), encoded by 257314_._6_._peg_._618.
- H2O + H+ + Deoxycytidine => NH3 + Deoxyuridine in the cytosol. Deoxycytidine aminohydrolase (EC 3.5.4.14, 3.5.4.5), encoded by 257314_._6_._peg_._1081 or 257314_._6_._peg_._1367.
- H2O + H+ + Cytidine => NH3 + Uridine in the cytosol. Cytidine aminohydrolase (EC 3.5.4.5), encoded by 257314_._6_._peg_._1081 or 257314_._6_._peg_._1367.
- Phosphate + Uridine <=> Uracil + Ribose 1-phosphate in the cytosol. Uridine:phosphate alpha-D-ribosyltransferase (EC 2.4.2.2, 2.4.2.3), encoded by 257314_._6_._peg_._1083 or 257314_._6_._peg_._1084.
- Uracil + ribose-5-phosphate => H2O + Pseudouridine 5'-phosphate in the cytosol. uracil hydro-lyase (adding D-ribose 5-phosphate;pseudouridine-5'-phosphate-forming) (EC 3.2.-.-, 4.2.1.70), encoded by 257314_._6_._peg_._1052 and 257314_._6_._peg_._813 and 257314_._6_._peg_._947.
- Uracil + PRPP => PPi + H+ + UMP in the cytosol. UMP:diphosphate phospho-alpha-D-ribosyltransferase (EC 2.4.2.9), encoded by (257314_._6_._peg_._1143 or 257314_._6_._peg_._1148) and 257314_._6_._peg_._790.

Genes: 257314_._6_._peg_._950, 257314_._6_._peg_._147, 257314_._6_._peg_._1150, 257314_._6_._peg_._211, 257314_._6_._peg_._1151, 257314_._6_._peg_._1146, 257314_._6_._peg_._618, 257314_._6_._peg_._937, 257314_._6_._peg_._786, 257314_._6_._peg_._1052, 257314_._6_._peg_._813, 257314_._6_._peg_._947, 257314_._6_._peg_._1143, 257314_._6_._peg_._1148, 257314_._6_._peg_._790, 257314_._6_._peg_._235, 257314_._6_._peg_._1147, 257314_._6_._peg_._1050, 257314_._6_._peg_._1144, 257314_._6_._peg_._1051, 257314_._6_._peg_._1145, 257314_._6_._peg_._1083, 257314_._6_._peg_._1084, 257314_._6_._peg_._1361, 257314_._6_._peg_._1081, 257314_._6_._peg_._1367, 257314_._6_._peg_._1685, 257314_._6_._peg_._378, 257314_._6_._peg_._419, 257314_._6_._peg_._453, 257314_._6_._peg_._528, 257314_._6_._peg_._709, 257314_._6_._peg_._1288